Thiamine metabolism in Staphylococcus cohnii
Subsystem of 29382.24 (emmamglass/PATHGENN), a genome-scale metabolic model of Staphylococcus cohnii. It holds 10 reactions and 11 genes.
The model file names no subsystems; reactions are grouped by the subsystem or pathway that their identifiers have in BiGG, VMH, KEGG or MetaCyc, so a group may be only a fragment of its pathway.
Gene identifiers with a prefix, such as sxy:BE24_11340, appear to be sequence matches in KEGG and can belong to other species.

1. 2-(2-carboxy-4-methylthiazol-5-yl)ethyl phosphate isomerase, EC 5.3.99.10
   (2R,5Z)-4-methyl-5-[2-(phosphonatooxy)ethylidene]-2,5-dihydro-1,3-thiazole-2-carboxylate → 2-(2-Carboxy-4-methylthiazol-5-yl)ethyl phosphate  (cytosol)
   Genes: sxy:BE24_11340

2. Hydroxymethylpyrimidine Kinase (Phosphorylating), EC 2.7.1.49
   Toxopyrimidine + ATP ⇌ ADP + H+ + 4-Amino-5-phosphomethyl-2-methylpyrimidine  (cytosol)
   Genes: scoh:BZ166_08435

3. Hydroxymethylpyrimidine Phosphokinase, EC 2.7.4.7
   4-Amino-5-phosphomethyl-2-methylpyrimidine + ATP ⇌ 4-Amino-2-methyl-5-diphosphomethylpyrimidine + ADP  (cytosol)
   Genes: scoh:BZ166_08435

4. Tmp-Ppase, EC 2.5.1.3
   H+ + 4-Methyl-5--2-phosphoethyl-thiazole + 4-Amino-2-methyl-5-diphosphomethylpyrimidine ⇌ PPi + Thiamine phosphate  (cytosol)
   Genes: scoh:BZ166_08445

5. Rxnqt-4191.D, EC 3.1.3.-, 3.1.3.100, 3.1.3.2
   Thiamine phosphate + H2O → Thiamin + Phosphate + H+  (cytosol)
   Genes: scoh:BZ166_12235 or snl:BJD96_03285 or psuu:Psuf_007680 or llm:llmg_1854

6. Thiamine Pyrophosphokinase, EC 2.7.6.2
   ATP + Thiamin ⇌ AMP + TPP + H+  (cytosol)
   Genes: scoh:BZ166_12225

7. Thiamin Diphosphate Phosphohydrolase, EC 3.6.1.15
   H2O + TPP ⇌ Phosphate + H+ + Thiamine phosphate  (cytosol)
   Genes: scoh:BZ166_12235 or psuu:Psuf_007680

8. ATP:thiamine phosphotransferase, EC 2.7.1.89
   ADP + Thiamine phosphate → ATP + Thiamin  (cytosol)
   Genes: hpaz:K756_01405

9. Hydroxyethylthiazole Kinase, EC 2.7.1.50
   4-Methyl-5--2-hydroxyethyl-thiazole + ATP ⇌ 4-Methyl-5--2-phosphoethyl-thiazole + ADP + H+  (cytosol)
   Genes: scoh:BZ166_08440

10. Thiamin Hydrolase, EC 3.5.99.2
   Toxopyrimidine + 4-Methyl-5--2-hydroxyethyl-thiazole → H2O + Thiamin  (cytosol)
   Genes: scoh:BZ166_08430